A KEGG organism pathway
Organism: Nostoc sp. UHCC 0926 (Prokaryotes > Bacteria > Cyanobacteriota > Nostoc)
Projected from a reference pathway through KEGG orthologs, so not all of it need apply to this organism.
Only part of this genome's gene assignments is listed here.

[Reactions]
* 2-Oxoadipate => Glutaryl-CoA. 2-Oxoadipate + CoA + NAD+ <=> Glutaryl-CoA + CO2 + NADH + H+ (R01933, EC 1.2.1.-). Catalysed by dihydrolipoyl dehydrogenase: lpdA (PQG02_08360).

The pathway described above: Tryptophan metabolism - Nostoc sp. UHCC 0926
KEGG pathway nosq00380
Class: Metabolism > Amino acid metabolism
